Inositol catabolism in Staphylococcus aureus subsp. aureus Mu3
Subsystem of Staphylococcus aureus subsp. aureus Mu3 SEED model (ModelSEED/ProjectNotebooks), a genome-scale metabolic model of Staphylococcus aureus subsp. aureus Mu3. It holds 3 reactions and 1 gene.

1. 1D-myo-Inositol 3-phosphate phosphahydrolase, EC 3.1.3.25
   H2O + Inositol 3-phosphate => Phosphate + H+ + L-Inositol  (cytosol)
   Genes: peg.1014

2. myo-Inositol 1-phosphate phosphahydrolase, EC 3.1.3.25
   H2O + Inositol 1-phosphate => Phosphate + H+ + L-Inositol  (cytosol)
   Genes: peg.1014

3. myo-Inositol 4-phosphate phosphahydrolase, EC 3.1.3.25
   H2O + Inositol 4-phosphate => Phosphate + H+ + L-Inositol  (cytosol)
   Genes: peg.1014